all_models_refined (auz107/DS_Lab): Murein Biosynthesis
Organism: Salmonella enterica
15 reactions and 9 genes.

1. murein polymerizing transglycosylase (MPTG)
   2 Undecaprenyl-diphospho-N-acetylmuramoyl-N-acetylglucosamine-L-ala-D-glu-meso-2-6-diaminopimeloyl-D-ala-D-ala [cytosol] → 2 H [cytosol] + 2 Undecaprenyl-diphosphate [cytosol] + two-linked-disacharide-pentapeptide-murein-units-uncrosslinked-middle-of-chain [periplasm]
   Genes: STM2531 or STM0190 or STM3493

2. murein crosslinking transpeptidase 1A A2pm D ala  periplasm (MCTP1App)
   two-linked-disacharide-pentapeptide-murein-units-uncrosslinked-middle-of-chain → D-Alanine + two-disacharide-linked-murein-units-pentapeptide-crosslinked-tetrapeptide-A2pm-D-ala--middle-of-chain  (periplasm)
   Genes: STM0122 or STM0640 or STM0190 or STM3493

3. murein D D carboxypeptidase murein5px4p  periplasm (MDDCP1pp), EC 3.4.16.4
   H2O + two-disacharide-linked-murein-units-pentapeptide-crosslinked-tetrapeptide-A2pm-D-ala--middle-of-chain → D-Alanine + two-disacharide-linked-murein-units-tetrapeptide-corsslinked-tetrapeptide-A2pm-D-ala--middle-of-chain  (periplasm)
   Genes: STM0637 or STM3300 or STM0863 or STM2062

4. murein L D carboxypeptidase murein5px4p  periplasm (MLDCP1App), EC 3.4.17.13
   H2O + two-disacharide-linked-murein-units-pentapeptide-crosslinked-tetrapeptide-A2pm-D-ala--middle-of-chain → D-Alanyl-D-alanine + two-disacharide-linked-murein-units-tripeptide-crosslinked-tetrapeptide-A2pm-D-ala--middle-of-chain  (periplasm)

5. murein crosslinking transpeptidase 1B A2pm A2pm  periplasm (MCTP1Bpp)
   two-linked-disacharide-pentapeptide-murein-units-uncrosslinked-middle-of-chain → D-Alanyl-D-alanine + two-disacharide-linked-murein-units-pentapeptide-corsslinked-tripeptide-A2pm-A2pm--middle-of-chain  (periplasm)
   Genes: STM0190 or STM3493

6. murein L D carboxypeptidase murein5px3p  periplasm (MLDCP3App), EC 3.4.17.13
   H2O + two-disacharide-linked-murein-units-pentapeptide-corsslinked-tripeptide-A2pm-A2pm--middle-of-chain → D-Alanyl-D-alanine + two-disacharide-linked-murein-units-tripeptide-crosslinked-tripeptide-A2pm-A2pm--middle-of-chain  (periplasm)

7. murein D D carboxypeptidase murein5p5p  periplasm (MDDCP3pp), EC 3.4.16.4
   H2O + two-linked-disacharide-pentapeptide-murein-units-uncrosslinked-middle-of-chain → D-Alanine + two-linked-disacharide-pentapeptide-and-tetrapeptide-murein-units-uncrosslinked-middle-of-chain  (periplasm)
   Genes: STM0637 or STM3300 or STM0863 or STM2062

8. murein D D carboxypeptidase murein5p4p  periplasm (MDDCP4pp), EC 3.4.16.4
   H2O + two-linked-disacharide-pentapeptide-and-tetrapeptide-murein-units-uncrosslinked-middle-of-chain → D-Alanine + two-linked-disacharide-tetrapeptide-murein-units-uncrosslinked-middle-of-chain  (periplasm)
   Genes: STM0637 or STM3300 or STM0863 or STM2062

9. murein L D carboxypeptidase murein4p4p  periplasm (MLDCP1Bpp), EC 3.4.17.13
   H2O + two-linked-disacharide-tetrapeptide-murein-units-uncrosslinked-middle-of-chain → D-Alanine + two-linked-disacharide-tetrapeptide-and-tripeptide-murein-units-uncrosslinked-middle-of-chain  (periplasm)

10. murein L D carboxypeptidase murein4p3p  periplasm (MLDCP2Bpp), EC 3.4.17.13
   H2O + two-linked-disacharide-tetrapeptide-and-tripeptide-murein-units-uncrosslinked-middle-of-chain → D-Alanine + two-linked-disacharide-tripeptide-murein-units-uncrosslinked-middle-of-chain  (periplasm)

11. murein L D carboxypeptidase murein5p5p  periplasm (MLDCP2App), EC 3.4.17.13
   H2O + two-linked-disacharide-pentapeptide-murein-units-uncrosslinked-middle-of-chain → D-Alanyl-D-alanine + two-linked-disacharide-pentapeptide-and-tripeptide-murein-units-uncrosslinked-middle-of-chain  (periplasm)

12. murein D D carboxypeptidase murein5p3p  periplasm (MDDCP5pp), EC 3.4.16.4
   H2O + two-linked-disacharide-pentapeptide-and-tripeptide-murein-units-uncrosslinked-middle-of-chain → D-Alanine + two-linked-disacharide-tetrapeptide-and-tripeptide-murein-units-uncrosslinked-middle-of-chain  (periplasm)
   Genes: STM0637 or STM3300 or STM0863 or STM2062

13. murein polymerizing transglycosylase 2 three linked units (MPTG2)
   two-linked-disacharide-pentapeptide-murein-units-uncrosslinked-middle-of-chain [periplasm] + Undecaprenyl-diphospho-N-acetylmuramoyl-N-acetylglucosamine-L-ala-D-glu-meso-2-6-diaminopimeloyl-D-ala-D-ala [cytosol] → H [cytosol] + Undecaprenyl-diphosphate [cytosol] + three-linked-disacharide-pentapeptide-murein-units-uncrosslinked-middle-of-chain [periplasm]
   Genes: STM0190 or STM2531 or STM3493

14. murein crosslinking transpeptidase 1A A2pm D ala  periplasm (MCTP2App)
   three-linked-disacharide-pentapeptide-murein-units-uncrosslinked-middle-of-chain → 2 D-Alanine + three-disacharide-linked-murein-units-pentapeptide-crosslinked-tetrapeptide-A2pm-D-ala-tetrapeptide-corsslinked-tetrapeptide-A2pm-D-ala--middle-of-chain  (periplasm)
   Genes: STM0122 or STM0640 or STM3493 or STM0190

15. murein D D carboxypeptidase murein5px4px4p  periplasm (MDDCP2pp), EC 3.4.16.4
   H2O + three-disacharide-linked-murein-units-pentapeptide-crosslinked-tetrapeptide-A2pm-D-ala-tetrapeptide-corsslinked-tetrapeptide-A2pm-D-ala--middle-of-chain → D-Alanine + three-disacharide-linked-murein-units-tetrapeptide-crosslinked-tetrapeptide-A2pm-D-ala--tetrapeptide-corsslinked-tetrapeptide-A2pm-D-ala--middle-of-chain  (periplasm)
   Genes: STM0637 or STM3300 or STM0863 or STM2062

Genes: STM0122, STM0640, STM0190, STM3493, STM0637, STM3300, STM0863, STM2062, STM2531